Vitamin B6 metabolism in Helicobacter pylori UM045
Subsystem of AGORA2 Helicobacter pylori UM045, a genome-scale metabolic model of Helicobacter pylori UM045, version 2.01. It holds 12 reactions and 13 genes.
Reactions are grouped by the subsystem they have in other AGORA2 strains.

- D-Erythrose 4-phosphate + H2O + NAD+ <=> 4-Phospho-D-erythronate + 2 H+ + NADH in the cytoplasm. Erythrose 4-phosphate dehydrogenase (EC 1.2.1.72), encoded by 1287065.3.26.peg or 1287065.3.805.peg.
- 4-Phospho-D-erythronate + NAD+ <=> H+ + NADH + 2-Oxo-3-hydroxy-4-phosphobutanoate in the cytoplasm. Erythronate 4-phosphate (4per) dehydrogenase (EC 1.1.1.290), encoded by 1287065.3.1474_4.peg or 1287065.3.826_4.peg.
- L-glutamate + 2-Oxo-3-hydroxy-4-phosphobutanoate <=> 2-Oxoglutarate + O-Phospho-4-hydroxy-L-threonine in the cytoplasm. O-Phospho-4-hydroxy-L-threonine:2-oxoglutarate aminotransferase (EC 2.6.1.52), encoded by 1287065.3.1062.peg.
- H2O + O-Phospho-4-hydroxy-L-threonine => 4-Hydroxy-L-threonine + phosphate in the cytoplasm. 4-Hydroxy-L-threonine synthase (EC 4.2.3.1), encoded by WP_024118592.1 or H268_RS0107600.
- NAD+ + O-Phospho-4-hydroxy-L-threonine <=> 2-Amino-3-oxo-4-phosphonooxybutyrate + H+ + NADH in the cytoplasm. NAD-dependent threonine 4-phosphate dehydrogenase (EC 1.1.1.262), encoded by 1287065.3.165_6.peg.
- 2-Amino-3-oxo-4-phosphonooxybutyrate + H+ => 3-Amino-2-oxopropyl phosphate + CO2 in the cytoplasm. 4-hydroxythreonine-4-phosphate dehydrogenase (EC 1.1.1.262), encoded by H268_RS0100820 or WP_024117595.1.
- 3-Amino-2-oxopropyl phosphate + 1-deoxy-D-xylulose 5-phosphate => 2 H2O + H+ + Pyridoxine 5-phosphate + phosphate in the cytoplasm. pyridoxine 5-phosphate synthase (EC 2.6.99.2), encoded by 1287065.3.164.peg.
- NAD+ + O-Phospho-4-hydroxy-L-threonine <=> 3-Amino-2-oxopropyl phosphate + CO2 + NADH in the cytoplasm. 4-(phosphonooxy)threonine:NAD oxidoreductase, encoded by H268_RS0100820 or WP_024117595.1.
- Glyceraldehyde 3-phosphate + L-glutamine + D-ribulose 5-phosphate(2-) => L-glutamate + 3 H2O + H+ + phosphate + Pyridoxal 5-phosphate in the cytoplasm. Pyridoxine biosynthesis glutamine amidotransferase (EC 2.4.2.-), no gene assigned.
- ATP + Pyridoxamine => ADP + H+ + Pyridoxamine 5-phosphate in the cytoplasm. Pyridoxamine Kinase (EC 2.7.1.35), encoded by H268_RS0103050 or WP_023526748.1.
- ATP + Pyridoxal => ADP + H+ + Pyridoxal 5-phosphate in the cytoplasm. Pyridoxal Kinase (EC 2.7.1.35), encoded by H268_RS0103050 or WP_023526748.1.
- ATP + Pyridoxine => ADP + H+ + Pyridoxine 5-phosphate in the cytoplasm. Pyridoxine Kinase (EC 2.7.1.35), encoded by WP_023526748.1 or H268_RS0103050.